Lysine degradation - Curtobacterium sp. 458
KEGG pathway curb00310
Organism: Curtobacterium sp. 458 (Prokaryotes > Bacteria > Actinomycetota > Curtobacterium)
Projected from a reference pathway through KEGG orthologs, so not all of it need apply to this organism.
Only part of this genome's gene assignments is listed here.
Class: Metabolism > Amino acid metabolism

Reactions
- 5-Aminopentanoate <=> 5-Oxopentanoate. 5-Aminopentanoate + 2-Oxoglutarate <=> 5-Oxopentanoate + L-Glutamate (R02274, EC 2.6.1.48). Catalysed by 4-aminobutyrate aminotransferase / (S)-3-amino-2-methylpropionate transaminase / 5-aminovalerate transaminase: gabT (QPJ90_04880).
- Enzyme N6-(dihydrolipoyl)lysine => Enzyme N6-(lipoyl)lysine. Enzyme N6-(dihydrolipoyl)lysine + NAD+ <=> Enzyme N6-(lipoyl)lysine + NADH + H+ (R07618, EC 1.8.1.4). Catalysed by dihydrolipoyl dehydrogenase: lpdA (QPJ90_14645).
